Pantothenate and CoA biosynthesis in an organism or community that the file does not name
Subsystem of AAA028G02 (joshamilton/Hamilton_acI_2017), a genome-scale metabolic model of an organism or community that the file does not name. It holds 10 reactions and 8 genes.
The model file names no subsystems; reactions are grouped by the subsystem or pathway that their identifiers have in BiGG, VMH, KEGG or MetaCyc, so a group may be only a fragment of its pathway.

reaction | equation | compartment | EC | gene rule | PMID
rxn12510_c: ATP:pantothenate 4'-phosphotransferase | PAN <=> 4-phosphopantothenate | cytosol | 2.7.1.33 | AAA028G02_CDS_1625 or AAA028G02_CDS_287 | -
rxn09177_c: phosphopantothenate-cysteine ligase | L-Cysteine + 4-phosphopantothenate => (R)-4'-Phosphopantothenoyl-L-cysteine | cytosol | 6.3.2.5 | AAA028G02_CDS_2278 | -
rxn02341_c: N-[(R)-4'-Phosphopantothenoyl]-L-cysteine carboxy-lyase | (R)-4'-Phosphopantothenoyl-L-cysteine => Phosphopantetheine | cytosol | 4.1.1.36 | AAA028G02_CDS_2278 and AAA028G02_CDS_2278 | -
rxn02175_c: ATP:pantetheine-4'-phosphate adenylyltransferase | ATP + Phosphopantetheine <=> Dephospho-CoA | cytosol | 2.7.7.3 | AAA028G02_CDS_2130 | -
rxn12512_c: 4 Phosphopantothenate L cysteine ligase | L-Cysteine + 4-phosphopantothenate => (R)-4'-Phosphopantothenoyl-L-cysteine | cytosol | 6.3.2.5, 6.3.2.51 | AAA028G02_CDS_2278 | -
rxn06023_c: CoA:apo-[acyl-carrier-protein] pantetheinephosphotransferase | apo-ACP <=> Adenosine 3-5-bisphosphate + ACP | cytosol | 2.7.8.-, 2.7.8.7 | AAA028G02_CDS_2539 | -
rxn02186_c: 2,3-Dihydroxy-3-methylbutanoate:NADP+ oxidoreductase (isomerizing) | ALCTT <=> 2,3-Dihydroxy-isovalerate | cytosol | 1.1.1.86 | AAA028G02_CDS_2062 | -
rxn00898_c: 2,3-Dihydroxy-3-methylbutanoate hydro-lyase | 2,3-Dihydroxy-isovalerate => 3-Methyl-2-oxobutanoate | cytosol | 4.2.1.9 | AAA028G02_CDS_2059 | -
rxn00912_c: 5,10-Methylenetetrahydrofolate:3-methyl-2-oxobutanoate | 3-Methyl-2-oxobutanoate <=> 2-Dehydropantoate | cytosol | 2.1.2.11 | AAA028G02_CDS_1718 | -
rxn01790_c: Pantoate NADP 2 oxidoreductase | Pantoate <=> 2-Dehydropantoate | cytosol | 1.1.1.169 | AAA028G02_CDS_2062 | -